16bestgem Phytophthora infestans: C4 photosynthetic carbon assimilation cycle, NAD-ME type
Organism: Phytophthora infestans
9 reactions and 49 genes.

- (S)-malate + NAD+ → NADH + pyruvate + CO2 in the cytosol. oxaloacetate decarboxylase, encoded by (PITG_11065T0) or (PITG_17753T0) or (PITG_17471T0) or (PITG_08769T0 and PITG_08766T0) or (PITG_06604T0).
- 2-oxoglutarate + L-alanine ⇌ L-glutamate + pyruvate in the cytosol. L-Alanine:2-oxoglutarate aminotransferase, encoded by PITG_03593T0 and PITG_03599T0.
- L-aspartate + 2-oxoglutarate ⇌ oxaloacetate + L-glutamate in the cytosol. L-Aspartate:2-oxoglutarate aminotransferase, encoded by (PITG_01188T0 and PITG_01195T0) or (PITG_02256T0) or (PITG_01193T0) or (PITG_08888T0 and PITG_08901T0 and PITG_17571T0 and PITG_14156T0 and PITG_08890T0) or (PITG_03755T0) or (PITG_10610T0) or (PITG_09778T0).
- 2-oxoglutarate + L-aspartate ⇌ oxaloacetate + L-glutamate in the cytosol. L-Aspartate:2-oxoglutarate aminotransferase, encoded by (PITG_01188T0 and PITG_01195T0) or (PITG_02256T0) or (PITG_03755T0).
- 2-oxoglutarate + L-alanine ⇌ L-glutamate + pyruvate in the cytosol. L-Alanine:2-oxoglutarate aminotransferase, encoded by PITG_03593T0 and PITG_03599T0.
- pyruvate + phosphate + ATP ⇌ H+ + phosphoenolpyruvate + AMP + diphosphate in the cytosol. ATP:pyruvate,orthophosphate phosphotransferase, encoded by (PITG_03721T0 and PITG_03724T0) or (PITG_22630T0) or (PITG_03723T0).
- phosphoenolpyruvate + hydrogencarbonate → phosphate + oxaloacetate in the cytosol. phosphoenolpyruvate carboxylase, encoded by PITG_00165T0.
- (S)-malate + NAD+ ⇌ oxaloacetate + NADH + H+ in the cytosol. (S)-malate:NAD+ oxidoreductase, encoded by (PITG_13614T0) or (PITG_15476T0) or (PITG_11088T0) or (PITG_03916T0) or (PITG_21153T0).
- hydrogencarbonate + H+ ⇌ CO2 + H2O in the cytosol. Carbonic acid hydro-lyase, encoded by (PITG_08497T0) or (PITG_00674T0 and PITG_00673T0 and PITG_00682T0) or (PITG_19282T0) or (PITG_01064T0 and PITG_22200T0) or (PITG_17837T0 and PITG_17842T0 and PITG_14412T0 and PITG_17848T0 and PITG_18284T0 and PITG_21981T0 and PITG_17845T0 and PITG_01908T0 and PITG_17808T0 and PITG_17844T0 and PITG_21980T0 and PITG_17846T0) or (PITG_00682T0) or (PITG_14412T0) or (PITG_17837T0 and PITG_17842T0 and PITG_17848T0 and PITG_18284T0 and PITG_21981T0 and PITG_17845T0 and PITG_01908T0 and PITG_17808T0 and PITG_17844T0 and PITG_21980T0 and PITG_17846T0) or (PITG_00674T0 and PITG_00673T0).

Genes: PITG_11065T0, PITG_17753T0, PITG_17471T0, PITG_08769T0, PITG_08766T0, PITG_06604T0, PITG_03593T0, PITG_03599T0, PITG_01188T0, PITG_01195T0, PITG_02256T0, PITG_01193T0, PITG_08888T0, PITG_08901T0, PITG_17571T0, PITG_14156T0, PITG_08890T0, PITG_03755T0, PITG_10610T0, PITG_09778T0, PITG_13614T0, PITG_15476T0, PITG_11088T0, PITG_03916T0, PITG_21153T0, PITG_00165T0, PITG_03721T0, PITG_03724T0, PITG_22630T0, PITG_03723T0, PITG_08497T0, PITG_00674T0, PITG_00673T0, PITG_00682T0, PITG_19282T0, PITG_01064T0, PITG_22200T0, PITG_17837T0, PITG_17842T0, PITG_14412T0, PITG_17848T0, PITG_18284T0, PITG_21981T0, PITG_17845T0, PITG_01908T0, PITG_17808T0, PITG_17844T0, PITG_21980T0, PITG_17846T0